11172 (SBRG/Pseudomonas_putida_GEMs): Alginate biosynthesis
Organism: an organism or community that the file does not name
31 reactions and 11 genes.
The model file names no subsystems; reactions are grouped by the subsystem or pathway that their identifiers have in BiGG, VMH, KEGG or MetaCyc, so a group may be only a fragment of its pathway.

reaction | equation | compartment | EC | gene rule | PMID
GDP mannose 6 dehydrogenase | GDP-D-mannose + H2O + 2 NAD+ => GDP D mannuronate + 3 H+ + 2 NADH | cytosol | 1.1.1.132 | PP_1288 | -
Prealginate biosynthesis from KT2440 | 5 GDP D mannuronate [cytosol] + H2O [cytosol] => 5 GDP [cytosol] + 5 H+ [compartment p] + Prealginate KT2440 beta 1 4 linked copolymers of beta D mannuronic acid 5 units [compartment p] | several | - | PP_1286 and PP_1287 and PP_1285 and PP_1282 | -
O Acetylation of Alginate 2 units acetyl coa dependent | Acetyl-CoA [cytosol] + Prealginate KT2440 beta 1 4 linked copolymers of beta D mannuronic acid 5 units [compartment p] => CoA [cytosol] + Polymer 5 units of D mannuronate 1units acetylated [compartment p] | several | - | PP_1278 and PP_1280 and PP_1279 | -
Alginate C5 mannuronate epimerase | Polymer 5 units of D mannuronate 1units acetylated <=> Alginate 1 units of acetylated D mannuronate and 4 units ofL guluronate | compartment p | - | PP_1283 | -
Alginate secretion AlgE dependent | Alginate 1 units of acetylated D mannuronate and 4 units ofL guluronate [compartment p] => Alginate 1 units of acetylated D mannuronate and 4 units ofL guluronate [extracellular space] | several | - | PP_1284 | -
O Acetylation of Alginate 2 units acetyl coa dependent | 2 Acetyl-CoA [cytosol] + Prealginate KT2440 beta 1 4 linked copolymers of beta D mannuronic acid 5 units [compartment p] => 2 CoA [cytosol] + Polymer 5 units of D mannuronate 2 units acetylated [compartment p] | several | - | PP_1280 and PP_1279 | -
Alginate C5 mannuronate epimerase | Polymer 5 units of D mannuronate 2 units acetylated <=> Alginate 2 units of acetylated D mannuronate and 3 units ofL guluronate | compartment p | - | PP_1283 | -
Alginate secretion AlgE dependent | Alginate 2 units of acetylated D mannuronate and 3 units ofL guluronate [compartment p] => Alginate 2 units of acetylated D mannuronate and 3 units ofL guluronate [extracellular space] | several | - | PP_1284 | -
O Acetylation of Alginate 3 units acetyl coa dependent | 3 Acetyl-CoA [cytosol] + Prealginate KT2440 beta 1 4 linked copolymers of beta D mannuronic acid 5 units [compartment p] => 3 CoA [cytosol] + Polymer 5 units of D mannuronate 3 units acetylated [compartment p] | several | - | PP_1278 and PP_1280 and PP_1279 | -
Alginate C5 mannuronate epimerase | Polymer 5 units of D mannuronate 3 units acetylated <=> Alginate 3 units of acetylated D mannuronate and 2 units ofL guluronate | compartment p | - | PP_1283 | -
Alginate secretion AlgE dependent | Alginate 3 units of acetylated D mannuronate and 2 units ofL guluronate [compartment p] => Alginate 3 units of acetylated D mannuronate and 2 units ofL guluronate [extracellular space] | several | - | PP_1284 | -
O Acetylation of Alginate 4 units acetyl coa dependent | 4 Acetyl-CoA [cytosol] + Prealginate KT2440 beta 1 4 linked copolymers of beta D mannuronic acid 5 units [compartment p] => 4 CoA [cytosol] + Polymer 5 units of D mannuronate 4 units acetylated [compartment p] | several | - | PP_1278 and PP_1280 and PP_1279 | -
Alginate C5 mannuronate epimerase | Polymer 5 units of D mannuronate 4 units acetylated <=> Alginate 4 units of acetylated D mannuronate and one unit ofL guluronate | compartment p | - | PP_1283 | -
Alginate secretion AlgE dependent | Alginate 4 units of acetylated D mannuronate and one unit ofL guluronate [compartment p] => Alginate 4 units of acetylated D mannuronate and one unit ofL guluronate [extracellular space] | several | - | PP_1284 | -
O Acetylation of Alginate 5 units acetyl coa dependent | 5 Acetyl-CoA [cytosol] + Prealginate KT2440 beta 1 4 linked copolymers of beta D mannuronic acid 5 units [compartment p] => Alginate 5 units of D mannuronate completelly acetylated [compartment p] + 5 CoA [cytosol] | several | - | PP_1278 and PP_1280 and PP_1279 | -
Alginate secretion AlgE dependent | Alginate 5 units of D mannuronate completelly acetylated [compartment p] => Alginate 5 units of D mannuronate completelly acetylated [extracellular space] | several | - | PP_1284 | -
Alginate C5 mannuronate epimerase | Prealginate KT2440 beta 1 4 linked copolymers of beta D mannuronic acid 5 units <=> Beta 1 4 glycosidic 4 beta D mannuronic 1L guluronic acid | compartment p | - | PP_1283 | -
Alginate secretion AlgE dependent | Beta 1 4 glycosidic 4 beta D mannuronic 1L guluronic acid [compartment p] => Beta 1 4 glycosidic 4 beta D mannuronic 1L guluronic acid [extracellular space] | several | - | PP_1284 | -
Alginate C5 mannuronate epimerase | Prealginate KT2440 beta 1 4 linked copolymers of beta D mannuronic acid 5 units <=> Beta 1 4 glycosidic 3 beta D mannuronic 2L guluronic acid | compartment p | - | PP_1283 | -
Alginate secretion AlgE dependent | Beta 1 4 glycosidic 3 beta D mannuronic 2L guluronic acid [compartment p] => Beta 1 4 glycosidic 3 beta D mannuronic 2L guluronic acid [extracellular space] | several | - | PP_1284 | -
Alginate C5 mannuronate epimerase | Prealginate KT2440 beta 1 4 linked copolymers of beta D mannuronic acid 5 units <=> Beta 1 4 glycosidic 2 beta D mannuronic 3L guluronic acid | compartment p | - | PP_1283 | -
Alginate secretion AlgE dependent | Beta 1 4 glycosidic 2 beta D mannuronic 3L guluronic acid [compartment p] => Beta 1 4 glycosidic 2 beta D mannuronic 3L guluronic acid [extracellular space] | several | - | PP_1284 | -
Alginate C5 mannuronate epimerase | Prealginate KT2440 beta 1 4 linked copolymers of beta D mannuronic acid 5 units <=> Beta 1 4 glycosidic 1 beta D mannuronic 4L guluronic acid | compartment p | - | PP_1283 | -
Alginate secretion AlgE dependent | Beta 1 4 glycosidic 1 beta D mannuronic 4L guluronic acid [compartment p] => Beta 1 4 glycosidic 1 beta D mannuronic 4L guluronic acid [extracellular space] | several | - | PP_1284 | -
Alginate C5 mannuronate epimerase | Prealginate KT2440 beta 1 4 linked copolymers of beta D mannuronic acid 5 units <=> Prealginate KT2440 beta 1 4 linked copolymers of bL guluronic acid 5 units | compartment p | - | PP_1283 | -
Alginate secretion AlgE dependent | Prealginate KT2440 beta 1 4 linked copolymers of bL guluronic acid 5 units [compartment p] => Prealginate KT2440 beta 1 4 linked copolymers of bL guluronic acid 5 units [extracellular space] | several | - | PP_1284 | -
alginate lyase | 4 H2O + Prealginate KT2440 beta 1 4 linked copolymers of beta D mannuronic acid 5 units => 5 D Mannuronate | compartment p | 4.2.2.3 | PP_1281 | -
Alginate secretion AlgE dependent | D Mannuronate [compartment p] => D Mannuronate [extracellular space] | several | - | PP_1284 | -
alginate lyase | H2O + Prealginate KT2440 beta 1 4 linked copolymers of beta D mannuronic acid 5 units => Dimmer of D mannuronate + Trimmer of D mannuronate | compartment p | 4.2.2.3 | PP_1281 | -
Alginate secretion AlgE dependent | Dimmer of D mannuronate [compartment p] => Dimmer of D mannuronate [extracellular space] | several | - | PP_1284 | -
Alginate secretion AlgE dependent | Trimmer of D mannuronate [compartment p] => Trimmer of D mannuronate [extracellular space] | several | - | PP_1284 | -